One subsystem of Cecum.out.p_ctg.gfa.seq.fa.len.linear.fa.bin.510 (ParkinsonLab/ChickenGIT_modeling), a genome-scale metabolic model of an organism or community that the file does not name: 45 reactions and 2 genes.

1. 2,5-dioxopentanoate:NADP+ 5-oxidoreductase, EC 1.2.1.3, 1.1.1.70
   H2O + NADP + 2,5-Dioxopentanoate <-> 2 H+ + NADPH + 2-Oxoglutarate  (cytosol)
   Genes: sequence_1_819017_816462
   KEGG R00264; MetaNetX MNXR106443

2. Ethanol:NAD+ oxidoreductase, EC 1.1.1.1
   NAD + Ethanol <-> H+ + Acetaldehyde + NADH  (cytosol)
   Genes: sequence_1_819017_816462
   KEGG R00754; MetaNetX MNXR95725

3. Acetaldehyde:NAD+ oxidoreductase, EC 1.2.1.3, 1.1.1.70
   H2O + NAD + Acetaldehyde -> 2 H+ + NADH + Acetate  (cytosol)
   Genes: sequence_1_819017_816462
   KEGG R00710; MetaNetX MNXR95749

4. Acetate:CoA ligase (AMP-forming), EC 6.2.1.1
   ATP + CoA + Acetate -> PPi + H+ + AMP + Acetyl-CoA  (cytosol)
   KEGG R00235; MetaNetX MNXR95413

5. ATP:acetate adenylyltransferase, EC 6.2.1.1
   ATP + Acetate -> PPi + Acetyl adenylate  (cytosol)
   KEGG R00316; MetaNetX MNXR105307

6. acetyl adenylate:CoA acetyltransferase, EC 6.2.1.1
   CoA + Acetyl adenylate -> H+ + AMP + Acetyl-CoA  (cytosol)
   KEGG R00236; MetaNetX MNXR105304

7. aldehyde dehydrogenase, putative / antiquitin, putative, EC 1.2.1.3, 1.1.1.70
   H2O + Acetaldehyde + NADP -> 2 H+ + Acetate + NADPH  (cytosol)
   Genes: sequence_1_819017_816462

8. 3-aminopropanal:NAD+ oxidoreductase, EC 1.2.1.3, 1.1.1.70
   2 H+ + NADH + beta-Alanine <-> H2O + NAD + 3-Aminopropanal  (cytosol)
   Genes: sequence_1_819017_816462
   KEGG R00904; MetaNetX MNXR95748

9. Glycerol:NAD+ oxidoreductase, EC 1.1.1.1
   NAD + Glycerol <-> H+ + NADH + D-Glyceraldehyde  (cytosol)
   Genes: sequence_1_819017_816462
   KEGG R01036; MetaNetX MNXR95709

10. D-Glyceraldehyde:NAD+ oxidoreductase, EC 1.2.1.3, 1.1.1.70
   H2O + NAD + D-Glyceraldehyde -> 2 H+ + NADH + Glycerate  (cytosol)
   Genes: sequence_1_819017_816462
   KEGG R01752; MetaNetX MNXR100310

11. 4-Aminobutyraldehyde:NAD+ oxidoreductase, EC 1.2.1.3, 1.1.1.70
   H2O + NADP + 4-Aminobutanal -> 2 H+ + NADPH + GABA  (cytosol)
   Genes: sequence_1_819017_816462
   KEGG R01986; MetaNetX MNXR94991

12. Retinol:NAD+ oxidoreductase, EC 1.1.1.1
   NAD + Retinol <-> H+ + NADH + Retinal  (cytosol)
   Genes: sequence_1_819017_816462
   KEGG R02124; MetaNetX MNXR103439

13. Propane-1,3-diol:NAD+ 1-oxidoreductase, EC 1.1.1.1
   H+ + NADH + Propanal <-> NAD + Optal  (cytosol)
   Genes: sequence_1_124578_123424 or sequence_1_819017_816462
   KEGG R02377; MetaNetX MNXR95727

14. 4-aminobutanal:NAD+ 1-oxidoreductase, EC 1.2.1.3, 1.1.1.70
   H2O + NAD + 4-Aminobutanal -> 2 H+ + NADH + GABA  (cytosol)
   Genes: sequence_1_819017_816462
   KEGG R02549; MetaNetX MNXR95191

15. Phenylethylalcohol:NAD+ oxidoreductase, EC 1.1.1.1
   NAD + 2-phenylethanol <-> H+ + NADH + alpha-Tolualdehyde  (cytosol)
   Genes: sequence_1_819017_816462
   KEGG R02611; MetaNetX MNXR95722

16. Indole-3-acetaldehyde:NAD+ oxidoreductase, EC 1.2.1.3, 1.1.1.70
   H2O + NAD + Indoleacetaldehyde <-> 2 H+ + NADH + Indoleacetate  (cytosol)
   Genes: sequence_1_819017_816462
   KEGG R02678; MetaNetX MNXR95744

17. 2-Propyn-1-al:NAD+ oxidoreductase, EC 1.2.1.3, 1.1.1.70
   H2O + NAD + 2-Propyn-1-al <-> 2 H+ + NADH + Propynoate  (cytosol)
   Genes: sequence_1_819017_816462
   KEGG R02940; MetaNetX MNXR107839

18. D-Glucuronolactone:NAD+ oxidoreductase, EC 1.2.1.3, 1.1.1.70
   2 H2O + NAD + Glucurone -> 3 H+ + NADH + D-Glucarate  (cytosol)
   Genes: sequence_1_819017_816462
   KEGG R02957; MetaNetX MNXR95753

19. 4-Trimethylammoniobutanal:NAD+ 1-oxidoreductase, EC 1.2.1.3, 1.1.1.70
   H2O + NAD + 4-Trimethylammoniobutanal <-> 2 H+ + NADH + gamma-butyrobetaine  (cytosol)
   Genes: sequence_1_819017_816462
   KEGG R03283; MetaNetX MNXR108074

20. 3,4-Dihydroxyphenylacetaldehyde:NAD+ oxidoreductase, EC 1.2.1.3, 1.1.1.70
   H2O + NAD + Protocatechuatealdehyde <-> 2 H+ + NADH + Homoprotocatechuate  (cytosol)
   Genes: sequence_1_819017_816462
   KEGG R03300; MetaNetX MNXR94831

21. (S)-Methylmalonate semialdehyde:NAD+ oxidoreductase, EC 1.2.1.3, 1.1.1.70
   H2O + NAD + 3-Oxo-2-methylpropanoate <-> 2 H+ + NADH + Methylmalonate  (cytosol)
   Genes: sequence_1_819017_816462

22. Imidazole acetaldehyde:NAD+ oxidoreductase, EC 1.2.1.3, 1.1.1.70
   H2O + NAD + Imidazole acetaldehyde <-> 2 H+ + NADH + 4-Imidazoleacetate  (cytosol)
   Genes: sequence_1_819017_816462
   KEGG R04065; MetaNetX MNXR95745

23. 4-Hydroxyphenylethanol:NAD+ oxidoreductase, EC 1.1.1.1
   NAD + Tyrosol <-> H+ + NADH + 4-Hydroxyphenylacetaldehyde  (cytosol)
   Genes: sequence_1_819017_816462
   KEGG R04304; MetaNetX MNXR108795

24. rxn03282, EC 1.1.1.1
   NAD + 5beta-Cholestane-3alpha,7alpha,26-triol <-> H+ + NADH + 3alpha,7alpha-Dihydroxy-5beta-cholestan-26-al  (cytosol)
   Genes: sequence_1_819017_816462
   KEGG R04805; MetaNetX MNXR109129

25. 3alpha,7alpha-Dihydroxy-5beta-cholestan-26-al:NAD+ oxidoreductase, EC 1.2.1.3, 1.1.1.70
   H2O + NAD + 3alpha,7alpha-Dihydroxy-5beta-cholestan-26-al <-> 2 H+ + NADH + 3alpha,7alpha-Dihydroxy-5beta-cholestanate  (cytosol)
   Genes: sequence_1_819017_816462
   KEGG R04506; MetaNetX MNXR108934

26. 3,4-Dihydroxyphenylethyleneglycol:NAD+ oxidoreductase, EC 1.1.1.1
   NAD + 3,4-Dihydroxyphenylethyleneglycol <-> H+ + NADH + 3,4-Dihydroxymandelaldehyde  (cytosol)
   Genes: sequence_1_819017_816462
   KEGG R04880; MetaNetX MNXR94833

27. 3,4-Dihydroxymandelaldehyde:NAD+ oxidoreductase, EC 1.2.1.3, 1.1.1.70
   H2O + NAD + 3,4-Dihydroxymandelaldehyde <-> 2 H+ + NADH + Dihydroxymandelic acid  (cytosol)
   Genes: sequence_1_819017_816462
   KEGG R04882; MetaNetX MNXR109188

28. 3-Methoxy-4-hydroxyphenylglycolaldehyde:NAD+ oxidoreductase, EC 1.2.1.3, 1.1.1.70
   H2O + NAD + 3-Methoxy-4-hydroxyphenylglycolaldehyde <-> 2 H+ + NADH + Vanillylmandelic acid  (cytosol)
   Genes: sequence_1_819017_816462
   KEGG R04891; MetaNetX MNXR109196

29. 5-Hydroxyindoleacetaldehyde:NAD+ oxidoreductase, EC 1.2.1.3, 1.1.1.70
   H2O + NAD + 5-Hydroxyindoleacetaldehyde <-> 2 H+ + NADH + 5-Hydroxyindoleacetate  (cytosol)
   Genes: sequence_1_819017_816462
   KEGG R04903; MetaNetX MNXR109205

30. N4-Acetylaminobutanal:NAD+ oxidoreductase, EC 1.2.1.3, 1.1.1.70
   H2O + NAD + N4-Acetylaminobutanal <-> 2 H+ + NADH + 4-Acetamidobutanoate  (cytosol)
   Genes: sequence_1_819017_816462
   KEGG R05050; MetaNetX MNXR101805

31. Chloroacetaldehyde:NAD+ oxidoreductase, EC 1.2.1.3, 1.1.1.70
   H2O + NAD + 2-Chloroethanal <-> 2 H+ + NADH + Chloroacetic acid  (cytosol)
   Genes: sequence_1_819017_816462
   KEGG R05286; MetaNetX MNXR109457

32. 3-Methylbutanol:NAD(P) oxidoreductase, EC 1.1.1.1
   NAD + Isoamyl alcohol <-> H+ + NADH + 3-Methylbutanal  (cytosol)
   Genes: sequence_1_819017_816462
   MetaNetX MNXR95720

33. Aldehyde:NAD+ oxidoreductase, EC 1.2.1.3, 1.1.1.70
   H2O + NAD + Perillaldehyde <-> 2 H+ + NADH + Perillic acid  (cytosol)
   Genes: sequence_1_819017_816462
   KEGG R06366; MetaNetX MNXR110183

34. 1-hydroxymethylnaphthalene:NAD+ oxidoreductase, EC 1.1.1.1
   NAD + 1-Naphthalenemethanol <-> H+ + NADH + 1-Naphthaldehyde  (cytosol)
   Genes: sequence_1_819017_816462
   KEGG R06917; MetaNetX MNXR110642

35. (2-naphthyl)methanol:NAD+ oxidoreductase, EC 1.1.1.1
   NAD + (2-Naphthyl)methanol <-> H+ + NADH + 2-Naphthaldehyde  (cytosol)
   Genes: sequence_1_819017_816462
   KEGG R06927; MetaNetX MNXR110652

36. Trichloroethanol:NAD+ oxidoreductase, EC 1.1.1.1
   H+ + NADH + Chloral hydrate -> H2O + NAD + Trichloroethanol  (cytosol)
   Genes: sequence_1_819017_816462
   KEGG R07105; MetaNetX MNXR110813

37. 1-octanal dehydrogenase (NAD+), EC 1.2.1.3, 1.1.1.70
   H2O + NAD + octanal <-> 2 H+ + NADH + octanoate  (cytosol)
   Genes: sequence_1_819017_816462
   MetaNetX MNXR95760

38. fatty aldehyde dehydrogenase, EC 1.2.1.3, 1.1.1.70
   H2O + NAD + 1-Octanal <-> 2 H+ + NADH + octanoate  (cytosol)
   Genes: sequence_1_819017_816462

39. alcophosphamide:NAD+ oxidoreductase, EC 1.1.1.1
   H+ + NADH + Aldophosphamide <-> NAD + Alcophosphamide  (cytosol)
   Genes: sequence_1_819017_816462
   KEGG R08281; MetaNetX MNXR111836

40. 2-phenyl-1,3-propanediol monocarbamate:NAD+ oxidoreductase, EC 1.1.1.1
   NAD + 2-Phenyl-1,3-propanediol monocarbamate <-> H+ + NADH + 3-Carbamoyl-2-phenylpropionaldehyde  (cytosol)
   Genes: sequence_1_819017_816462
   KEGG R08306; MetaNetX MNXR111858

41. 4-hydroxy-5-phenyltetrahydro-1,3-oxazin-2-one:NAD+ oxidoreductase, EC 1.1.1.1
   NAD + 4-Hydroxy-5-phenyltetrahydro-1,3-oxazin-2-one <-> H+ + NADH + 5-Phenyl-1,3-oxazinane-2,4-dione  (cytosol)
   Genes: sequence_1_819017_816462
   KEGG R08310; MetaNetX MNXR111862

42. trans-3-Chloro-2-propene-1-ol:NAD+ oxidoreductase, EC 1.1.1.1
   NAD + trans-3-Chloro-2-propene-1-ol <-> H+ + NADH + 3-Chloroallyl aldehyde  (cytosol)
   Genes: sequence_1_819017_816462
   KEGG R05233; MetaNetX MNXR109409

43. cis-3-Chloro-2-propene-1-ol:NAD+ oxidoreductase, EC 1.1.1.1
   NAD + cis-3-Chloro-2-propene-1-ol <-> H+ + NADH + cis-3-Chloroallyl aldehyde  (cytosol)
   Genes: sequence_1_819017_816462
   KEGG R05234; MetaNetX MNXR109410

44. 3-Butyn-1-al:NAD+ oxidoreductase, EC 1.2.1.3, 1.1.1.70
   H2O + NAD + 3-Butyn-1-al <-> 2 H+ + NADH + 3-Butynoate  (cytosol)
   Genes: sequence_1_819017_816462

45. ALDEHYDE DEHYDROGENASE, EC 1.2.1.3, 1.1.1.70
   H2O + NAD + 2-Oxopropanal -> 2 H+ + Pyruvate + NADH  (cytosol)
   Genes: sequence_1_819017_816462

Subsystem: ethanol degradation II